Vitamin B6 metabolism in Lactobacillus ruminis ATCC 25644
Subsystem of AGORA2 Lactobacillus ruminis ATCC 25644, a genome-scale metabolic model of Lactobacillus ruminis ATCC 25644, version 2.01. It holds 8 reactions and 9 genes.
Reactions are grouped by the subsystem they have in other AGORA2 strains.

- D-Erythrose 4-phosphate + Water + Nicotinamide adenine dinucleotide ⇌ 4-Phospho-D-erythronate + 2 proton + Nicotinamide adenine dinucleotide - reduced in the cytoplasm. Erythrose 4-phosphate dehydrogenase (EC 1.2.1.72), encoded by 525362.3.1734.peg. MetaNetX MNXR1822.
- 4-Phospho-D-erythronate + Nicotinamide adenine dinucleotide ⇌ proton + Nicotinamide adenine dinucleotide - reduced + 2-Oxo-3-hydroxy-4-phosphobutanoate in the cytoplasm. Erythronate 4-phosphate (4per) dehydrogenase (EC 1.1.1.290), encoded by 525362.3.198_4.peg or 525362.3.340_4.peg. MetaNetX MNXR4160.
- L-glutamate + 2-Oxo-3-hydroxy-4-phosphobutanoate ⇌ 2-Oxoglutarate + O-Phospho-4-hydroxy-L-threonine in the cytoplasm. O-Phospho-4-hydroxy-L-threonine:2-oxoglutarate aminotransferase (EC 2.6.1.52), encoded by 525362.3.341.peg. MetaNetX MNXR32039.
- Water + O-Phospho-4-hydroxy-L-threonine → 4-Hydroxy-L-threonine + hydrogenphosphate in the cytoplasm. 4-Hydroxy-L-threonine synthase (EC 4.2.3.1), encoded by 525362.3.peg.569. MetaNetX MNXR239.
- Glyceraldehyde 3-phosphate + L-glutamine + D-ribulose 5-phosphate(2-) → L-glutamate + 3 Water + proton + hydrogenphosphate + Pyridoxal 5-phosphate in the cytoplasm. Pyridoxine biosynthesis glutamine amidotransferase (EC 2.4.2.-), encoded by 525362.3.peg.885 and 525362.3.peg.886. MetaNetX MNXR79873.
- ATP + Pyridoxamine → ADP + proton + Pyridoxamine 5-phosphate in the cytoplasm. Pyridoxamine Kinase (EC 2.7.1.35), encoded by 525362.3.peg.474. Rhea 25107; KEGG R02493; MetaNetX MNXR103357.
- ATP + Pyridoxal → ADP + proton + Pyridoxal 5-phosphate in the cytoplasm. Pyridoxal Kinase (EC 2.7.1.35), encoded by 525362.3.474_11.peg. Rhea 10227; KEGG R00174; MetaNetX MNXR103361.
- ATP + Pyridoxine → ADP + proton + Pyridoxine 5-phosphate in the cytoplasm. Pyridoxine Kinase (EC 2.7.1.35), encoded by 525362.3.peg.474. Rhea 25111; KEGG R01909; MetaNetX MNXR103362.